Transport, Outer Membrane in an organism or community that the file does not name
Subsystem of iGC535 (cristalzucsd/Nitrosomonaseuropaea), a genome-scale metabolic model of an organism or community that the file does not name. It holds 4 reactions and 2 genes.
The model file names no subsystems; reactions are grouped by the subsystem or pathway that their identifiers have in BiGG, VMH, KEGG or MetaCyc, so a group may be only a fragment of its pathway.

- Bicarbonate [extracellular space] <-> Bicarbonate [periplasm]. Bicarbonate transport via diffusion (extracellular to periplasm), no gene assigned.
- Methane [extracellular space] <-> Methane [periplasm]. Methane Transport(extracellular via diffusion), no gene assigned.
- Toluene [extracellular space] <-> Toluene [periplasm]. Toluene outer membrane porin transport, encoded by ALW85_RS13290 or ALW85_RS05345.
- Benzaldehyde [periplasm] <-> Benzaldehyde [extracellular space]. Benzaldehyde transport via diffusion (Extra-organism to periplasm), encoded by ALW85_RS13290 or ALW85_RS05345.

Genes: ALW85_RS13290, ALW85_RS05345